Ascorbate and aldarate metabolism - Synechococcus sp. KORDI-100
KEGG pathway synk00053
Organism: Synechococcus sp. KORDI-100 (Prokaryotes > Bacteria > Cyanobacteriota > Synechococcus)
The steps and any description are KEGG's general ones. This genome's genes are matched to them by orthology.
Class: Metabolism > Carbohydrate metabolism

UDP-GlcA/GalA biosynthesis, UDP-Glc => UDP-GlcA => UDP-GalA (module M00999, complete in this genome)
1) UDP-glucose => UDP-glucuronate. UDP-glucose + H2O + 2 NAD+ <=> UDP-glucuronate + 2 NADH + 2 H+ (R00286, EC 1.1.1.22). Catalysed by UDPglucose 6-dehydrogenase: KR100_02290.
2) UDP-glucuronate <=> UDP-D-galacturonate (R01385, EC 5.1.3.6). Catalysed by UDP-glucuronate 4-epimerase: KR100_02295.

Further reactions
D-Glucuronolactone <=> D-Glucarate. D-Glucuronolactone + NAD+ + 2 H2O <=> D-Glucarate + NADH + H+ (R02957, EC 1.2.1.3). Catalysed by aldehyde dehydrogenase (NAD+): KR100_03955.
2,5-Dioxopentanoate <=> 2-Oxoglutarate. 2,5-Dioxopentanoate + NADP+ + H2O <=> 2-Oxoglutarate + NADPH + H+ (R00264, EC 1.2.1.3). Catalysed by aldehyde dehydrogenase (NAD+): KR100_03955.

Compounds on the reference map, across all species
Pyruvate; 2-Oxoglutarate; UDP-glucose; Ascorbate; GDP-mannose; myo-Inositol; UDP-glucuronate; D-Glucuronate; D-Arabinose; D-Xylulose 5-phosphate; L-Arabinose; D-Galacturonate; 2,5-Dioxopentanoate; L-Arabinonate; D-Tagaturonate; UDP-D-galacturonate; 3-Dehydro-L-gulonate; D-Arabinono-1,4-lactone; 5-Dehydro-4-deoxy-D-glucarate; 2-Dehydro-3-deoxy-L-arabinonate; L-Gulonate; D-Glucarate; D-Arabinonate; D-Galactarate; L-Gulono-1,4-lactone; Monodehydroascorbate; L-Ribulose 5-phosphate; L-Arabinono-1,4-lactone; L-Galactono-1,4-lactone; 2-Hydroxy-3-oxopropanoate; Threonate; L-Galactose; GDP-L-galactose; D-Glucuronolactone; beta-D-Glucuronoside; 3-Dehydro-L-threonate; L-xylo-Hexulonolactone; L-Xylulose 5-phosphate; 2-Dehydro-3-deoxy-D-xylonate; 2-Dehydro-3-deoxy-D-glucarate; 1-Phospho-alpha-D-galacturonate; (4R,5S)-4,5,6-Trihydroxy-2,3-dioxohexanoate; D-Glucuronate 1-phosphate; L-Xylonate; L-Lyxonate; Dehydroascorbate; Dehydro-D-arabinono-1,4-lactone; 3-Dehydro-L-gulonate 6-phosphate; L-Gulose; L-Gulose 1-phosphate; GDP-L-gulose; beta-L-Galactose 1-phosphate; L-Galactonate; L-Ascorbate 6-phosphate; D-Galactaro-1,5-lactone; D-Galactaro-1,4-lactone; L-Galactono-1,5-lactone

Modules complete in this genome
UDP-GlcA/GalA biosynthesis, UDP-Glc => UDP-GlcA => UDP-GalA (M00999)

Related pathways
Citrate cycle (TCA cycle); Pentose and glucuronate interconversions; Fructose and mannose metabolism; Amino sugar and nucleotide sugar metabolism; Glyoxylate and dicarboxylate metabolism
